Degradation of aromatic compounds - Microbacterium sp. SGAir0570
KEGG pathway mics01220
Organism: Microbacterium sp. SGAir0570 (Prokaryotes > Bacteria > Actinomycetota > Microbacterium)
The steps and any description are KEGG's general ones. This genome's genes are matched to them by orthology.
Class: Pathway map

## Reactions
* Catechol => 2-Hydroxymuconate semialdehyde. Catechol + Oxygen <=> 2-Hydroxymuconate semialdehyde (R00816, EC 1.13.11.2). Catalysed by catechol 2,3-dioxygenase: C1N74_00940.
* Acetaldehyde => Acetyl-CoA. Acetaldehyde + CoA + NAD+ <=> Acetyl-CoA + NADH + H+ (R00228, EC 1.2.1.10). Catalysed by acetaldehyde dehydrogenase / alcohol dehydrogenase: C1N74_05645.
* 4-Methylcatechol => 2-Hydroxy-5-methyl-cis,cis-muconic semialdehyde. 4-Methylcatechol + Oxygen <=> 2-Hydroxy-5-methyl-cis,cis-muconic semialdehyde (R05295, EC 1.13.11.2). Catalysed by catechol 2,3-dioxygenase: C1N74_00940.
* trans-Cinnamate => cis-3-(3-Carboxyethenyl)-3,5-cyclohexadiene-1,2-diol. trans-Cinnamate + Oxygen + NADH + H+ <=> cis-3-(3-Carboxyethenyl)-3,5-cyclohexadiene-1,2-diol + NAD+ (R06783, EC 1.14.12.19). Catalysed by 3-phenylpropionate/trans-cinnamate dioxygenase ferredoxin component: C1N74_06145.
* 4-Methylbenzyl alcohol => p-Tolualdehyde. 4-Methylbenzyl alcohol + NAD+ <=> p-Tolualdehyde + NADH + H+ (R05282, EC 1.1.1.90). Catalysed by aryl-alcohol dehydrogenase: C1N74_11280.
* 2-Methylbenzyl alcohol => 2-Methylbenzaldehyde. 2-Methylbenzyl alcohol + NAD+ <=> 2-Methylbenzaldehyde + NADH + H+ (R05348, EC 1.1.1.90). Catalysed by aryl-alcohol dehydrogenase: C1N74_11280.
* 3-Methylbenzyl alcohol => 3-Methylbenzaldehyde. 3-Methylbenzyl alcohol + NAD+ <=> 3-Methylbenzaldehyde + NADH + H+ (R05347, EC 1.1.1.90). Catalysed by aryl-alcohol dehydrogenase: C1N74_11280.
* 2-Hydroxy-5-carboxymethylmuconate semialdehyde => 5-Carboxymethyl-2-hydroxymuconate. 2-Hydroxy-5-carboxymethylmuconate semialdehyde + NAD+ + H2O <=> 5-Carboxymethyl-2-hydroxymuconate + NADH + H+ (R04418, EC 1.2.1.60). Catalysed by 5-carboxymethyl-2-hydroxymuconic-semialdehyde dehydrogenase: hpaE (C1N74_03230).
* Benzyl alcohol => Benzaldehyde. Benzyl alcohol + NAD+ <=> Benzaldehyde + NADH + H+ (R01763, EC 1.1.1.90). Catalysed by aryl-alcohol dehydrogenase: C1N74_11280.
* 2,3-Dihydroxytoluene => 2-Hydroxy-6-keto-2,4-heptadienoate. 2,3-Dihydroxytoluene + Oxygen <=> 2-Hydroxy-6-keto-2,4-heptadienoate (R04089, EC 1.13.11.2). Catalysed by catechol 2,3-dioxygenase: C1N74_00940.
* Adipate semialdehyde => Adipate. Adipate semialdehyde + NADP+ + H2O <=> Adipate + NADPH + H+ (R05099, EC 1.2.1.4). Catalysed by NADP-dependent aldehyde dehydrogenase: C1N74_02830, C1N74_14770.
* 3-Vinylcatechol => 2-Hydroxy-6-oxoocta-2,4,7-trienoate. 3-Vinylcatechol + Oxygen <=> 2-Hydroxy-6-oxoocta-2,4,7-trienoate (R05404, EC 1.13.11.2). Catalysed by catechol 2,3-dioxygenase: C1N74_00940.
* Phenylpropanoate => cis-3-(Carboxy-ethyl)-3,5-cyclo-hexadiene-1,2-diol. Phenylpropanoate + Oxygen + NADH + H+ <=> cis-3-(Carboxy-ethyl)-3,5-cyclo-hexadiene-1,2-diol + NAD+ (R06782, EC 1.14.12.19). Catalysed by 3-phenylpropionate/trans-cinnamate dioxygenase ferredoxin component: C1N74_06145.
* 1-Hydroxymethylnaphthalene => 1-Naphthaldehyde. 1-Hydroxymethylnaphthalene + NAD+ <=> 1-Naphthaldehyde + NADH + H+ (R06917, EC 1.1.1.1). Catalysed by acetaldehyde dehydrogenase / alcohol dehydrogenase: C1N74_05645; alcohol dehydrogenase, propanol-preferring: C1N74_09095.
* (2-Naphthyl)methanol => 2-Naphthaldehyde. (2-Naphthyl)methanol + NAD+ <=> 2-Naphthaldehyde + NADH + H+ (R06927, EC 1.1.1.1). Catalysed by acetaldehyde dehydrogenase / alcohol dehydrogenase: C1N74_05645; alcohol dehydrogenase, propanol-preferring: C1N74_09095.
